Organism: Escherichia coli str. K-12 substr. MG1655
Category: Metabolite Pathway / Metabolic

Description:
Phospholipids are membrane components in E. coli. The major phospholipids of E. coli are phosphatidylethanolamine, phosphatidylglycerol, and cardiolipin. All phospholipids contain sn-glycerol-3-phosphate esterified with fatty acids at the sn-1 and sn-2 positions. The reaction starts from a glycerone phosphate (dihydroxyacetone phosphate) produced in glycolysis. The glycerone phosphate is transformed into an sn-glycerol 3-phosphate (glycerol 3 phosphate) by NADPH-driven glycerol-3-phosphate dehydrogenase. sn-Glycerol 3-phosphate is transformed to a 1-acyl-sn-glycerol 3-phosphate (lysophosphatidic acid). This can be achieved by an sn-glycerol-3-phosphate acyltransferase that interacts either with a long-chain acyl-CoA or with an acyl-[acp]. The 1-acyl-sn-glycerol 3-phosphate is transformed into a 1,2-diacyl-sn-glycerol 3-phosphate (phosphatidic acid) through a 1-acylglycerol-3-phosphate O-acyltransferase. This compound is then converted into a CPD-diacylglycerol through a CTP phosphatidate cytididyltransferase. CPD-diacylglycerol can be transformed either into an L-1-phosphatidylserine or an L-1-phosphatidylglycerol-phosphate through a phosphatidylserine synthase or a phosphatidylglycerophosphate synthase, respectively. The L-1-phosphatidylserine transforms into L-1-phosphatidylethanolamine through a phosphatidylserine decarboxylase. On the other hand, L-1-phosphatidylglycerol-phosphate gets transformed into an L-1-phosphatidyl-glycerol through a phosphatidylglycerophosphatase. These 2 products combine to produce a cardiolipin and an ethanolamine. The L-1 phosphatidyl-glycerol can also interact with cardiolipin synthase resulting in a glycerol and a cardiolipin.

References:
PMID 8041620, PMID 9278503, PMID 16738553, PMID 10074094, PMID 6251087, PMID 6997313, PMID 1557036, PMID 2995358, PMID 2002065, PMID 9205837, PMID 3042771, PMID 7610040, PMID 3003065, PMID 8195097, PMID 9097040, PMID 2846511, PMID 8940025

Pathway: Phospholipid Biosynthesis CL(14:0/16:1(9Z)/19:0cycw7/14:0) (SMP0593423)